Porphyrin and chlorophyll metabolism in Lactobacillus iners
Subsystem of Lactobacillus iners LactinV 03V1-b (Tjmoutinho/Lactobacillus), a genome-scale metabolic model of Lactobacillus iners. It holds 18 reactions and 6 genes.
The model file names no subsystems; reactions are grouped by the subsystem or pathway that their identifiers have in BiGG, VMH, KEGG or MetaCyc, so a group may be only a fragment of its pathway.

1. precorrin-8X methylmutase, EC 5.4.1.2, 5.4.99.60
   2 H+ + Cobalt-precorrin 8 ⇌ Cobyrinate  (cytosol)
   Genes: 879298_._3_._peg_._1387 or 879298_._3_._peg_._1388

2. cobyrinate:L-glutamine amido-ligase (ADP-forming), EC 6.3.5.11
   2 H2O + 2 ATP + 2 L-Glutamine + Cobyrinate ⇌ 2 ADP + 2 Phosphate + 2 L-Glutamate + 2 H+ + Cob(II)yrinate diamide  (cytosol)
   Genes: 879298_._3_._peg_._566

3. L-Glutamate:tRNA(Glu) ligase (AMP-forming), EC 6.1.1.17, 6.1.1.24
   ATP + L-Glutamate + tRNA-Glu → PPi + AMP + H+ + L-Glutamyl-tRNA-Glu  (cytosol)
   Genes: 879298_._3_._peg_._672

4. Precorrin 8X 11,12-methylmutase, EC 5.4.1.2, 5.4.99.61
   3 H+ + Precorrin 8 ⇌ Hydrogenobyrinate  (cytosol)
   Genes: 879298_._3_._peg_._1387 or 879298_._3_._peg_._1388

5. Protoporphyrinogen-IX:oxygen oxidoreductase, EC 1.3.3.4
   6 H2O + 2 Protoporphyrin → 3 O2 + 2 ProtoporphyrinogenIX  (cytosol)

6. Coproporphyrinogen:oxygen oxidoreductase(decarboxylating), EC 1.3.3.3
   2 H2O + 2 CO2 + ProtoporphyrinogenIX → O2 + 2 H+ + CoproporphyrinogenIII  (cytosol)

7. Uroporphyrinogen-III carboxy-lyase, EC 4.1.1.37
   4 CO2 + CoproporphyrinogenIII → 4 H+ + UroporphyrinogenIII  (cytosol)

8. S-Adenosyl-L-methionine:uroporphyrin-III C-methyltransferase, EC 2.1.1.107
   2 S-Adenosyl-L-methionine + UroporphyrinogenIII → 2 S-Adenosyl-homocysteine + H+ + Precorrin 2  (cytosol)

9. S-Adenosyl-L-methionine:uroporphyrin-III C-methyltransferase, EC 1.3.1.76
   NAD + Precorrin 2 → NADH + 2 H+ + Sirohydrochlorin  (cytosol)

10. S-Adenosyl-L-methionine:uroporphyrin-III C-methyltransferase, EC 4.99.1.4
   Sirohydrochlorin + Fe2+ → 2 H+ + Siroheme  (cytosol)

11. ATP:cobinamide Cobeta-adenosyltransferase, EC 2.5.1.17
   ATP + H+ + Cobinamide → Triphosphate + Adenosyl cobinamide  (cytosol)

12. rxn04413, EC 2.7.1.156
   GTP + Adenosyl cobinamide → GDP + H+ + Adenosyl cobinamide phosphate  (cytosol)

13. Adenosyl cobinamide phosphate guanyltransferase, EC 2.7.7.62
   GTP + Adenosyl cobinamide phosphate → PPi + H+ + Adenosylcobinamide-GDP  (cytosol)

14. Adenosylcobalamin 5'-phosphate synthase, EC 2.7.8.26
   alpha-Ribazole + Adenosylcobinamide-GDP → H+ + GMP + Calomide  (cytosol)

15. Fe(II):oxygen oxidoreductase, EC 1.16.3.1
   2 H2O + 4 fe3 → O2 + 4 H+ + 4 Fe2+  (cytosol)

16. protoheme ferro-lyase (protoporphyrin-forming), EC 4.99.1.1
   Protoporphyrin + Fe2+ ⇌ Heme + 2 H+  (cytosol)
   Genes: 879298_._3_._peg_._256 or 879298_._3_._peg_._257

17. Nicotinate-nucleotide:dimethylbenzimidazole phospho-D-ribosyltransferase, EC 2.4.2.21
   Nicotinate ribonucleotide + Dimethylbenzimidazole → H+ + Niacin + alpha-Ribazole 5'-phosphate  (cytosol)

18. alpha-ribazole 5-phosphate phosphatase, EC 3.1.3.73
   H2O + alpha-Ribazole 5'-phosphate → Phosphate + alpha-Ribazole  (cytosol)

Genes: 879298_._3_._peg_._672, 879298_._3_._peg_._1387, 879298_._3_._peg_._1388, 879298_._3_._peg_._566, 879298_._3_._peg_._256, 879298_._3_._peg_._257